One subsystem of Model Exported from COBRA Toolbox (hongzhonglu/yeast_GEM_multi_omics_analysis), a genome-scale metabolic model of Saccharomyces cerevisiae S288C: 31 reactions and 4 genes.

1. ADP/ATP transporter
   ADP (s_0399) + ATP (s_0434) + H+ (s_0801) → ADP (s_0394) + ATP (s_0439) + H+ (s_0794)  (cytoplasm)
   Genes: ANT1

2. AMP/ATP transporter
   AMP (s_0426) + ATP (s_0434) + H+ (s_0801) → AMP (s_0423) + ATP (s_0439) + H+ (s_0794)  (cytoplasm)
   Genes: ANT1

3. 4-hydroxy-2-oxoglutarate transport
   4-hydroxy-2-oxoglutarate (s_0282) ⇌ 4-hydroxy-2-oxoglutarate (s_0284)  (cytoplasm)

4. acetylcarnitine transport
   O-acetylcarnitine (s_1237) → O-acetylcarnitine (s_1235)  (cytoplasm)

5. AKG transporter, peroxisome
   2-oxoglutarate (s_0180) ⇌ 2-oxoglutarate (s_0184)  (cytoplasm)

6. aspartate-glutamate transporter
   L-aspartate (s_0973) + L-glutamate (s_0995) ⇌ L-aspartate (s_0976) + L-glutamate (s_0991)  (cytoplasm)

7. carnitine transport
   (R)-carnitine (s_0021) → (R)-carnitine (s_0024)  (cytoplasm)

8. carnitine-acetylcarnitine carrier
   (R)-carnitine (s_0021) + O-acetylcarnitine (s_1237) → (R)-carnitine (s_0024) + O-acetylcarnitine (s_1235)  (cytoplasm)

9. CO2 transport
   CO2 (s_0456) ⇌ CO2 (s_0462)  (cytoplasm)

10. coenzyme A transport
   CoA (s_0534) ⇌ CoA (s_0529)  (cytoplasm)

11. diphosphate transport
   diphosphate (s_0633) ⇌ diphosphate (s_0638)  (cytoplasm)

12. fatty acid transport
   decanoate (s_0595) ⇌ decanoate (s_0600)  (cytoplasm)
   Genes: FAT1

13. fatty acid transport
   palmitoleate (s_1293) ⇌ palmitoleate (s_1298)  (cytoplasm)
   Genes: FAT1

14. fatty acid transport
   octanoate (s_1248) ⇌ octanoate (s_1253)  (cytoplasm)

15. glyoxylate transport
   glyoxylate (s_0779) ⇌ glyoxylate (s_0781)  (cytoplasm)

16. H+ diffusion
   H+ (s_0794) ⇌ H+ (s_0801)  (cytoplasm)

17. L-erythro-4-hydroxyglutamate transport
   erythro-4-hydroxy-L-glutamic acid (s_0677) ⇌ erythro-4-hydroxy-L-glutamic acid (s_0679)  (cytoplasm)

18. NMN transport
   NMN (s_1224) ⇌ NMN (s_1228)  (cytoplasm)

19. O2 transport
   oxygen (s_1275) ⇌ oxygen (s_1279)  (cytoplasm)

20. oxidized thioredoxin transport
   TRX1 disulphide (s_1620) ⇌ TRX1 disulphide (s_1623)  (cytoplasm)

21. reduced thioredoxin transport
   TRX1 (s_1616) ⇌ TRX1 (s_1619)  (cytoplasm)

22. tyrosine transport
   L-tyrosine (s_1051) ⇌ L-tyrosine (s_1054)  (cytoplasm)

23. water diffusion
   H2O (s_0803) ⇌ H2O (s_0809)  (cytoplasm)

24. fatty acyl-CoA transport via ABC system (C26:0)
   ATP + H2O + hexacosanoyl-CoA → ADP + H+ + hexacosanoyl-CoA + phosphate  (cytoplasm)
   Genes: PXA2 and PXA1

25. butyrate (n-C4:0) transport, cytoplasm-peroxisome
   butyrate (s_2828) ⇌ butyrate (s_2882)  (cytoplasm)

26. hexanoate (n-C6:0) transport, cytoplasm-peroxisome
   hexanoate (s_2829) ⇌ hexanoate (s_2883)  (cytoplasm)

27. 3-(4-hydroxyphenyl)pyruvate transport
   3-(4-hydroxyphenyl)pyruvate (s_0204) + H+ (s_0794) ⇌ 3-(4-hydroxyphenyl)pyruvate (s_0206) + H+ (s_0801)  (cytoplasm)

28. propionate transport, cytosol
   propionate (s_4251) ⇌ propionate (s_4250)  (cytoplasm)
   Note: added for FA ester pathways (PR #190)

29. citrate/isocitrate antiport
   citrate (s_0522) + isocitrate (s_0942) ⇌ citrate (s_0525) + isocitrate (s_0940)  (cytoplasm)

30. citrate/malate antiport
   (S)-malate (s_0066) + citrate (s_0525) ⇌ (S)-malate (s_0069) + citrate (s_0522)  (cytoplasm)

31. malate/oxaloacetate shuttle
   (S)-malate (s_0069) + oxaloacetate (s_1271) ⇌ (S)-malate (s_0066) + oxaloacetate (s_1274)  (cytoplasm)

Genes: ANT1, FAT1, PXA2, PXA1

Subsystem: Transport [c, p]